# Cardiolipin Biosynthesis CL(13:0/18:0/18:0/19:0) (SMP0269834)

Organism: Mus musculus
Category: Metabolite Pathway / Metabolic

## Summary
Cardiolipin (CL) is an important component of the inner mitochondrial membrane where it constitutes about 20% of the total lipid composition. It is essential for the optimal function of numerous enzymes that are involved in mitochondrial energy metabolism (Wikipedia). Cardiolipin biosynthesis occurs mainly in the mitochondria, but there also exists an alternative synthesis route for CDP-diacylglycerol that takes place in the endoplasmic reticulum. This second route may supplement this pathway. All membrane-localized enzymes are coloured dark green in the image. First, dihydroxyacetone phosphate (or glycerone phosphate) from glycolysis is used by the cytosolic enzyme glycerol-3-phosphate dehydrogenase [NAD(+)] to synthesize sn-glycerol 3-phosphate. Second, the mitochondrial outer membrane enzyme glycerol-3-phosphate acyltransferase esterifies an acyl-group to the sn-1 position of sn-glycerol 3-phosphate to form 1-acyl-sn-glycerol 3-phosphate (lysophosphatidic acid or LPA). Third, the enzyme 1-acyl-sn-glycerol-3-phosphate acyltransferase converts LPA into phosphatidic acid (PA or 1,2-diacyl-sn-glycerol 3-phosphate) by esterifying an acyl-group to the sn-2 position of the glycerol backbone. PA is then transferred to the inner mitochondrial membrane to continue cardiolipin synthesis. Fourth, magnesium-dependent phosphatidate cytidylyltransferase catalyzes the conversion of PA into CDP-diacylglycerol. Fifth, CDP-diacylglycerol--glycerol-3-phosphate 3-phosphatidyltransferase synthesizes phosphatidylglycerophosphate (PGP). Sixth, phosphatidylglycerophosphatase and protein-tyrosine phosphatase dephosphorylates PGP to form phosphatidylglycerol (PG). Last, cardiolipin synthase catalyzes the synthesis of cardiolipin by transferring a phosphatidyl group from a second CDP-diacylglycerol to PG. It requires a divalent metal cation cofactor.

## References
PMID 3027100, PMID 3755721, PMID 3015943, PMID 1721057, PMID 16682971, PMID 16141072